Butanoate metabolism in Streptococcus agalactiae
Subsystem of 1311.625 (emmamglass/ProbioticsAndWomensHealth), a genome-scale metabolic model of Streptococcus agalactiae. It holds 6 reactions and 3 genes.
The model file names no subsystems; reactions are grouped by the subsystem or pathway that their identifiers have in BiGG, VMH, KEGG or MetaCyc, so a group may be only a fragment of its pathway.
Gene identifiers with a prefix, such as sagt:GBSCOH1_1097, appear to be sequence matches in KEGG and can belong to other species.

1. (S)-2-Hydroxy-2-Methyl-3-Oxobutanoate Carboxy-Lyase (rxn15383_c), EC 4.1.1.5
   (2S)-2-hydroxy-2-methyl-3-oxobutanoate + H+ => (-)-acetoin + CO2  (cytosol)
   Genes: sagt:GBSCOH1_1097

2. (R)-Acetoin:NAD+ oxidoreductase (rxn15373_c), EC 1.1.1.303
   NAD + (-)-acetoin <=> NADH + H+ + DTYL  (cytosol)
   Genes: sagt:GBSCOH1_0509

3. Acetoin:NAD+ oxidoreductase (rxn01685_c), EC 1.1.1.-, 1.1.1.304, 1.1.1.5
   ACTN + NAD <=> DTYL + NADH + H+  (cytosol)
   Genes: sagt:GBSCOH1_0509

4. (S,S)-Butane-2,3-diol:NAD+ oxidoreductase (rxn01686_c), EC 1.1.1.76
   (S,S)-2,3-Butanediol + NAD <=> NADH + H+ + ACTN  (cytosol)
   Genes: sagt:GBSCOH1_0509

5. (R,R)-Butane-2,3-diol:NAD+ oxidoreductase (rxn02112_c), EC 1.1.1.4
   BDOH + NAD <=> NADH + H+ + ACTN  (cytosol)
   Genes: sagt:GBSCOH1_0509

6. butanal dehydrogenase (rxn34627_c), EC 1.2.1.10, 1.2.1.57, 1.2.1.87
   Butanal + NAD + CoA <=> Butyryl-CoA + NADH + H+  (cytosol)
   Genes: sagt:GBSCOH1_0053